Valine, leucine, and isoleucine metabolism in an organism or community that the file does not name
Subsystem of model (cdalldorf/coralme), a genome-scale metabolic model of an organism or community that the file does not name. It holds 18 reactions and 20 genes.
The model file names no subsystems; reactions are grouped by the subsystem or pathway that their identifiers have in BiGG, VMH, KEGG or MetaCyc, so a group may be only a fragment of its pathway.

1. 3-hydroxyisobutyryl-CoA hydrolase, EC 3.1.2.4
   (S)-3-Hydroxyisobutyryl-CoA + H2O → 3-Hydroxy-2-methylpropanoate + CoA + H+  (cytosol)
   MetaNetX MNXR137943

2. 3-hydroxyisobutyrate dehydrogenase, EC 1.1.1.35, 1.1.1.31, 1.1.1.387
   3-Hydroxy-2-methylpropanoate + NAD+ → H+ + (S)-Methylmalonate semialdehyde + NADH  (cytosol)
   Genes: G_PA14_18140 [JHW37_07025] or G_PA14_54670 [JHW37_22670] or G_PA14_36270 [JHW37_14645]
   MetaNetX MNXR100633

3. Acetolactate synthase, EC 2.2.1.6
   H+ + 2 Pyruvate → (S)-2-Acetolactate + CO2  (cytosol)
   Genes: G_PA14_09820 [JHW37_03755] or G_PA14_38200 [JHW37_15355] or (G_PA14_62150 [JHW37_25255] and G_PA14_62160 [JHW37_25260])
   Rhea 25249, 25250; KEGG R00226; MetaNetX MNXR95271

4. Ketol-acid reductoisomerase (2,3-dihydroxy-3-methylbutanoate), EC 1.1.1.383, 1.1.1.86
   (R)-2,3-Dihydroxy-3-methylbutanoate + NADP+ ⇌ (S)-2-Acetolactate + H+ + NADPH  (cytosol)
   Genes: G_PA14_62130 [JHW37_25250]
   Rhea 22068, 22069; KEGG R04439; MetaNetX MNXR97523

5. Acyl CoA dehydrogenase  isobutyryl CoA, EC 1.3.99.2
   2 Isobutyryl-CoA + O2 → 2 2-Methylprop-2-enoyl-CoA + 2 H2O  (cytosol)
   Genes: G_PA14_54630 [JHW37_22655] or G_PA14_31540 [JHW37_13085]
   MetaNetX MNXR95362

6. Dihydroxy-acid dehydratase (2,3-dihydroxy-3-methylbutanoate), EC 4.2.1.9
   (R)-2,3-Dihydroxy-3-methylbutanoate → 3-Methyl-2-oxobutanoate + H2O  (cytosol)
   Genes: G_PA14_04630 [JHW37_01650]
   Rhea 24809, 24810; KEGG R04441; MetaNetX MNXR97358

7. 2-isopropylmalate synthase, EC 2.3.3.13
   3-Methyl-2-oxobutanoate + Acetyl-CoA + H2O → 3-Carboxy-3-hydroxy-4-methylpentanoate + CoA + H+  (cytosol)
   Genes: G_PA14_15030 [JHW37_05820]
   Rhea 21524, 21525; KEGG R01213; MetaNetX MNXR100879

8. 2-isopropylmalate hydratase, EC 4.2.1.33, 4.2.1.35
   2-Isopropylmaleate + H2O ⇌ 3-Carboxy-3-hydroxy-4-methylpentanoate  (cytosol)
   Genes: G_PA14_23750 [JHW37_09105] and G_PA14_23760 [JHW37_09110]
   Rhea 16293, 16294; KEGG R03968; MetaNetX MNXR100826

9. Valine transaminase, EC 2.6.1.42, 2.6.1.6
   2-Oxoglutarate + L-Valine ⇌ 3-Methyl-2-oxobutanoate + L-Glutamate  (cytosol)
   Genes: G_PA14_66260 [JHW37_26815]
   Rhea 24813, 24814; KEGG R01214; MetaNetX MNXR96230

10. Isoleucine transaminase, EC 2.6.1.42
   2-Oxoglutarate + L-Isoleucine ⇌ (S)-3-Methyl-2-oxopentanoate + L-Glutamate  (cytosol)
   Genes: G_PA14_66260 [JHW37_26815]
   Rhea 24801, 24802; KEGG R02199; MetaNetX MNXR96228

11. Leucine transaminase (irreversible), EC 2.6.1.42, 2.6.1.6, 2.6.1.67
   4-Methyl-2-oxopentanoate + L-Glutamate → 2-Oxoglutarate + L-Leucine  (cytosol)
   Genes: G_PA14_66260 [JHW37_26815]
   Rhea 18321, 18322; KEGG R01090; MetaNetX MNXR96229

12. 3-isopropylmalate dehydrogenase, EC 1.1.1.85
   3-Carboxy-2-hydroxy-4-methylpentanoate + NAD+ → 3-Carboxy-4-methyl-2-oxopentanoate + H+ + NADH  (cytosol)
   Genes: G_PA14_23790 [JHW37_09120]
   Rhea 10892, 10893; KEGG R04426; MetaNetX MNXR100878

13. 2-Oxo-4-methyl-3-carboxypentanoate decarboxylation, EC 1.1.1.85
   3-Carboxy-4-methyl-2-oxopentanoate + H+ → 4-Methyl-2-oxopentanoate + CO2  (cytosol)
   Genes: PA_s0001
   Rhea 25078, 25079; KEGG R01652; MetaNetX MNXR102180

14. 3-isopropylmalate dehydratase, EC 4.2.1.33, 4.2.1.35
   3-Carboxy-2-hydroxy-4-methylpentanoate ⇌ 2-Isopropylmaleate + H2O  (cytosol)
   Genes: G_PA14_23750 [JHW37_09105] and G_PA14_23760 [JHW37_09110]
   Rhea 10676, 10677; KEGG R04001; MetaNetX MNXR100827

15. L-threonine deaminase, EC 4.3.1.19
   L-Threonine → 2-Oxobutanoate + Ammonium  (cytosol)
   Genes: G_PA14_04320 [JHW37_01540] or G_PA14_47100 [JHW37_19020] or G_PA14_53260 [JHW37_22070]
   Rhea 22108, 22109; KEGG R00996; MetaNetX MNXR104714

16. 2-aceto-2-hydroxybutanoate synthase, EC 2.2.1.6
   2-Oxobutanoate + H+ + Pyruvate → (S)-2-Aceto-2-hydroxybutanoate + CO2  (cytosol)
   Genes: G_PA14_09820 [JHW37_03755] or G_PA14_38200 [JHW37_15355] or (G_PA14_62150 [JHW37_25255] and G_PA14_62160 [JHW37_25260])
   Rhea 27654, 27655; KEGG R08648; MetaNetX MNXR95260

17. Ketol-acid reductoisomerase (2-Acetolactate), EC 1.1.1.86
   (S)-2-Aceto-2-hydroxybutanoate + H+ + NADPH ⇌ (R)-2,3-Dihydroxy-3-methylpentanoate + NADP+  (cytosol)
   Genes: G_PA14_62130 [JHW37_25250]
   Rhea 13493, 13494; MetaNetX MNXR100902

18. Dihydroxy-acid dehydratase (2,3-dihydroxy-3-methylpentanoate), EC 4.2.1.9, 4.2.1.96
   (R)-2,3-Dihydroxy-3-methylpentanoate → (S)-3-Methyl-2-oxopentanoate + H2O  (cytosol)
   Genes: G_PA14_04630 [JHW37_01650]
   Rhea 27694, 27695; KEGG R05070; MetaNetX MNXR97359